Reactions with no subsystem in an organism or community that the file does not name
Subsystem of bacc_sp_cf (Porthmeus/MeMoMe), a genome-scale metabolic model of an organism or community that the file does not name. It holds 8 reactions.

1. Carbonic acid hydro-lyase, EC 4.2.1.1
   H2CO3 + H+ ⇌ H2O + CO2  (cytosol)

2. 1-hydroxy-2-methyl-2-(E)-butenyl 4-diphosphate reductase (dmpp), EC 1.17.1.2
   H+ + NADH + 1-Hydroxy-2-methyl-2-butenyl 4-diphosphate → NAD + H2O + DMAPP  (cytosol)
   Note: GF:hydrogenTrans

3. 1-hydroxy-2-methyl-2-(E)-butenyl 4-diphosphate reductase (ipdp), EC 1.17.1.2
   H+ + NADH + 1-Hydroxy-2-methyl-2-butenyl 4-diphosphate → Isopentenyldiphosphate + NAD + H2O  (cytosol)
   Note: GF.thiaminABC

4. Glutathione:hydrogen-peroxide oxidoreductase, EC 1.11.1.9
   H2O2 + 2 GSH → 2 H2O + Oxidized glutathione  (cytosol)

5. S-(5-deoxy-D-ribos-5-yl)-L-homocysteine homocysteine-lyase, EC 4.4.1.21
   S-Ribosylhomocysteine → Homocysteine + 4-5-dihydroxy-2-3-pentanedione  (cytosol)

6. S-(5-deoxy-D-ribos-5-yl)-L-homocysteine homocysteine-lyase[(4S)-4,5-dihydroxypentan-2,3-dione-forming], EC 4.4.1.21
   S-Ribosylhomocysteine ⇌ Homocysteine + N-(3-Oxododecanoyl)homoserine lactone  (cytosol)

7. teichuronic acid (n=45), unlinked, GalNAc-GlcA repeated
   45 UDP-N-acetyl-D-galactosamine + 45 UDPglucuronate ⇌ 45 H+ + 45 UDP + 45 UMP + teichuronic acid (GlcA + GalNac, 45 repeating unit)  (cytosol)

8. Choline-sulfatase, EC 3.1.6.6
   H2O + Choline sulfate → H+ + Sulfate + Choline  (cytosol)